One subsystem of 1280954.3 (emmamglass/ProbioticsAndWomensHealth), a genome-scale metabolic model of Hyphomonas polymorpha PS728: 3 reactions and 1 gene.
The model file names no subsystems; reactions are grouped by the subsystem or pathway that their identifiers have in BiGG, VMH, KEGG or MetaCyc, so a group may be only a fragment of its pathway.
Identifiers like bmeg:BG04_47 are KEGG genes, often of other species, which seem to stand in for this genome's matching genes.

1. rxn07804, EC 1.-.-.-
   Trinitrotoluene + 2 NADPH + 2 H+ <=> 4-Hydroxylamino-2,6-dinitrotoluene + H2O + 2 NADP  (cytosol)
   Genes: bmeg:BG04_47

2. rxn07807, EC 1.-.-.-
   2 NADH + 2 H+ + Trinitrotoluene <=> H2O + 2 NAD + 4-Hydroxylamino-2,6-dinitrotoluene  (cytosol)
   Genes: bmeg:BG04_47

3. rxn07832, EC 1.-.-.-
   2 NADH + 2 H+ + Trinitrotoluene <=> 2-Hydroxylamino-4,6-dinitrotoluene + H2O + 2 NAD  (cytosol)
   Genes: bmeg:BG04_47

Subsystem: Nitrotoluene degradation